Organism: Mus musculus
Category: Metabolite Pathway / Metabolic

Summary:
A triglyceride (TG, triacylglycerol, TAG, or triacylglyceride) is an ester derived from glycerol and three fatty acids. Triglycerides are the main constituents of body fat in humans and other animals, as well as vegetable fat. They are also present in the blood to enable the bidirectional transference of adipose fat and blood glucose from the liver, and are a major component of human skin oils. (Wikipedia) De novo biosynthesis of triglycerides is also known as the phosphatidic acid pathway, and it is mainly associated with the liver and adipose tissue. All membrane-localized enzymes are coloured dark green in the image. First, dihydroxyacetone phosphate (or glycerone phosphate) from glycolysis is used by the cytosolic enzyme glycerol-3-phosphate dehydrogenase [NAD(+)] to synthesize sn-glycerol 3-phosphate. Second, the mitochondrial outer membrane enzyme glycerol-3-phosphate acyltransferase esterifies an acyl-group to the sn-1 position of sn-glycerol 3-phosphate to form 1-acyl-sn-glycerol 3-phosphate (lysophosphatidic acid or LPA). The next three steps are localized to the endoplasmic reticulum membrane. The enzyme 1-acyl-sn-glycerol-3-phosphate acyltransferase converts LPA into phosphatidic acid (1,2-diacyl-sn-glycerol 3-phosphate) by esterifying an acyl-group to the sn-2 position of the glycerol backbone. Next, magnesium-dependent phosphatidate phosphatase catalyzes the conversion of phosphatidic acid into diacylglycerol. Last, the enzyme diacylglycerol O-acyltransferase synthesizes triacylglycerol from diacylglycerol and a fatty acyl-CoA.

Proteins:
Glycerol-3-phosphate dehydrogenase [NAD(+)], cytoplasmic (Gpd1, P13707); Glycerol-3-phosphate dehydrogenase [NAD(+)], cytoplasmic (Gpd1, Q5DTS5); Glycerol-3-phosphate acyltransferase; 1-acyl-sn-glycerol-3-phosphate acyltransferase

Genes in the diagram:
Gpam, Agpat1, Lpin1, Dgat1

Metabolites:
Coenzyme A; DG(18:3(6Z,9Z,12Z)/22:0/0:0); Dihydroxyacetone phosphate; Docosanoyl-CoA; Glycerol 3-phosphate; Hydrogen Ion; LysoPA(18:3(6Z,9Z,12Z)/0:0); NAD; NADH; PA(18:3(6Z,9Z,12Z)/22:0); Phosphate; TG(18:3(6Z,9Z,12Z)/22:0/18:3(6Z,9Z,12Z)); Water; γ-Linolenoyl-CoA

Reactions among these elements:
1. Dihydroxyacetone phosphate + NADH => Glycerol 3-phosphate + NAD; catalyst: Glycerol-3-phosphate dehydrogenase [NAD(+)], cytoplasmic (Gpd1)
2. γ-Linolenoyl-CoA + Glycerol 3-phosphate => Coenzyme A + LysoPA(18:3(6Z,9Z,12Z)/0:0); catalyst: Glycerol-3-phosphate acyltransferase (Gpam)
3. LysoPA(18:3(6Z,9Z,12Z)/0:0) + Docosanoyl-CoA => Coenzyme A + PA(18:3(6Z,9Z,12Z)/22:0); catalyst: 1-Acyl-sn-glycerol-3-phosphate acyltransferase (Agpat2)
4. PA(18:3(6Z,9Z,12Z)/22:0) + Water => DG(18:3(6Z,9Z,12Z)/22:0/0:0) + Phosphate; catalyst: Phosphatidate phosphatase (Lpin1)
5. DG(18:3(6Z,9Z,12Z)/22:0/0:0) + γ-Linolenoyl-CoA => TG(18:3(6Z,9Z,12Z)/22:0/18:3(6Z,9Z,12Z)) + Coenzyme A; catalyst: Diacylglycerol O-acyltransferase

References:
PMID 3027100, PMID 3755721, PMID 3015943, PMID 1721057, PMID 16682971, PMID 16141072, PMID 9299423, PMID 14656967, PMID 15367102, PMID 11792863, PMID 11138012, PMID 9789033

Pathway: De Novo Triacylglycerol Biosynthesis TG(18:3(6Z,9Z,12Z)/22:0/18:3(6Z,9Z,12Z)) (SMP0137703)